A KEGG organism pathway
Organism: Pseudomonas aeruginosa PA38182 (Prokaryotes > Bacteria > other Gammaproteobacteria > Pseudomonas)
Projected from a reference pathway through KEGG orthologs, so not all of it need apply to this organism.
Only part of this genome's gene assignments is listed here. (part 2 of 3)

## Reaction sequence 18 (genes listed for only part of it)
3) 3-(Methylthio)propanoyl-CoA <=> 3-(Methylthio)acryloyl-CoA. 3-(Methylthio)propanoyl-CoA + Acceptor <=> 3-(Methylthio)acryloyl-CoA + Reduced acceptor (R11130, EC 1.3.99.41). Catalysed by 3-(methylsulfanyl)propanoyl-CoA dehydrogenase: BN889_00585.
4) 3-(Methylthio)acryloyl-CoA <=> Methanethiol + Acetaldehyde. Reaction R10936.

## Further reactions
* Acetyl-CoA <=> Malonyl-CoA. ATP + Acetyl-CoA + HCO3- <=> ADP + Orthophosphate + Malonyl-CoA (R00742, EC 6.4.1.2). Catalysed by acetyl-CoA carboxylase, biotin carboxylase subunit: BN889_00572, accC (BN889_05398); acetyl-CoA carboxylase carboxyl transferase subunit alpha: accA (BN889_04029); acetyl-CoA carboxylase carboxyl transferase subunit beta: BN889_03476.
* 3-Hydroxypropionyl-CoA <=> Propenoyl-CoA. 3-Hydroxypropionyl-CoA <=> Propenoyl-CoA + H2O (R03045, EC 4.2.1.17). Catalysed by enoyl-CoA hydratase: BN889_01743, BN889_03975; 3-hydroxyacyl-CoA dehydrogenase / enoyl-CoA hydratase / 3-hydroxybutyryl-CoA epimerase: BN889_01861; 3-hydroxyacyl-CoA dehydrogenase / enoyl-CoA hydratase / 3-hydroxybutyryl-CoA epimerase / enoyl-CoA isomerase: fadB_1.
* (R)-3-Hydroxybutanoyl-CoA <=> Crotonoyl-CoA. (R)-3-Hydroxybutanoyl-CoA <=> Crotonoyl-CoA + H2O (R03027, EC 4.2.1.55). Catalysed by 3-hydroxybutyryl-CoA dehydratase: phaJ1 (BN889_03663).
* Oxaloacetate + Acetyl-CoA <=> Citrate. Citrate + CoA <=> Acetyl-CoA + H2O + Oxaloacetate (R00351, EC 2.3.3.1, 2.3.3.5). Catalysed by citrate synthase: gltA (BN889_07140); 2-methylcitrate synthase: prpC.
* Isocitrate <=> Oxalosuccinate. Isocitrate + NADP+ <=> Oxalosuccinate + NADPH + H+ (R01899, EC 1.1.1.42). Catalysed by isocitrate dehydrogenase: icd, BN889_02892.
* Oxalosuccinate <=> 2-Oxoglutarate. Oxalosuccinate <=> 2-Oxoglutarate + CO2 (R00268, EC 1.1.1.42). Catalysed by isocitrate dehydrogenase: icd, BN889_02892.
* 2-Oxoglutarate <=> L-Glutamate. L-Glutamate + NADP+ + H2O <=> 2-Oxoglutarate + Ammonia + NADPH + H+ (R00248, EC 1.4.1.13, 1.4.1.4). Catalysed by glutamate dehydrogenase (NADP+): gdhA_2 (BN889_05100); glutamate synthase (NADPH) large chain: gltB_2 (BN889_05592); glutamate synthase (NADPH) small chain: gltD_1 (BN889_05589).
* Delta1-Piperideine-2-carboxylate <=> L-Pipecolate. L-Pipecolate + NADP+ <=> Delta1-Piperideine-2-carboxylate + NADPH + H+ (R02203, EC 1.5.1.21). Catalysed by delta1-piperideine-2-carboxylate reductase: BN889_01331.
* L-Pipecolate <=> (S)-2,3,4,5-Tetrahydropyridine-2-carboxylate. (S)-2,3,4,5-Tetrahydropyridine-2-carboxylate <=> L-Pipecolate (R08414). Catalysed by L-pipecolate oxidase: BN889_01086.
* L-2-Aminoadipate 6-semialdehyde <=> L-2-Aminoadipate (R13037). Catalysed by L-aminoadipate-semialdehyde dehydrogenase: BN889_01084.
* 2-(1,2-Epoxy-1,2-dihydrophenyl)acetyl-CoA <=> 2-Oxepin-2(3H)-ylideneacetyl-CoA (R09837, EC 5.3.3.18). Catalysed by 2-(1,2-epoxy-1,2-dihydrophenyl)acetyl-CoA isomerase: BN889_05527.
* 3-Oxo-5,6-dehydrosuberyl-CoA <=> 5-Carboxy-2-pentenoyl-CoA. 3-Oxo-5,6-dehydrosuberyl-CoA + CoA <=> 5-Carboxy-2-pentenoyl-CoA + Acetyl-CoA (R09839, EC 2.3.1.223). Catalysed by 2-(1,2-epoxy-1,2-dihydrophenyl)acetyl-CoA isomerase: BN889_05527.
* 5-Carboxy-2-pentenoyl-CoA <=> (3S)-3-Hydroxyadipyl-CoA. 5-Carboxy-2-pentenoyl-CoA + H2O <=> (3S)-3-Hydroxyadipyl-CoA (R06942, EC 4.2.1.17). Catalysed by enoyl-CoA hydratase: BN889_01743, BN889_03975; 3-hydroxyacyl-CoA dehydrogenase / enoyl-CoA hydratase / 3-hydroxybutyryl-CoA epimerase: BN889_01861; 3-hydroxyacyl-CoA dehydrogenase / enoyl-CoA hydratase / 3-hydroxybutyryl-CoA epimerase / enoyl-CoA isomerase: fadB_1.
* (3S)-3-Hydroxyadipyl-CoA <=> 3-Oxoadipyl-CoA. (3S)-3-Hydroxyadipyl-CoA + NAD+ <=> 3-Oxoadipyl-CoA + NADH + H+ (R06941, EC 1.1.1.157, 1.1.1.35). Catalysed by 3-hydroxybutyryl-CoA dehydrogenase: BN889_01742, BN889_03974; 3-hydroxyacyl-CoA dehydrogenase / enoyl-CoA hydratase / 3-hydroxybutyryl-CoA epimerase: BN889_01861; 3-hydroxyacyl-CoA dehydrogenase / enoyl-CoA hydratase / 3-hydroxybutyryl-CoA epimerase / enoyl-CoA isomerase: fadB_1.
* 3-Oxoadipyl-CoA <=> Succinyl-CoA. Succinyl-CoA + Acetyl-CoA <=> CoA + 3-Oxoadipyl-CoA (R00829, EC 2.3.1.16, 2.3.1.174). Catalysed by acetyl-CoA acyltransferase: BN889_03284, fadA, BN889_03835; 3-oxoadipyl-CoA thiolase: pcaF (BN889_00276).
* Acetate <=> Acetyl-CoA. ATP + Acetate + CoA <=> AMP + Diphosphate + Acetyl-CoA (R00235, EC 6.2.1.1). Catalysed by acetyl-CoA synthetase: acsA_1 (BN889_00924), BN889_02790, acsB (BN889_05270).
* 10-Formyltetrahydrofolate <=> 5,10-Methenyltetrahydrofolate. 5,10-Methenyltetrahydrofolate + H2O <=> 10-Formyltetrahydrofolate + H+ (R01655, EC 3.5.4.9). Catalysed by methylenetetrahydrofolate dehydrogenase (NADP+) / methenyltetrahydrofolate cyclohydrolase: folD (BN889_01923).
* 5,10-Methenyltetrahydrofolate <=> 5,10-Methylenetetrahydrofolate. 5,10-Methylenetetrahydrofolate + NADP+ <=> 5,10-Methenyltetrahydrofolate + NADPH (R01220, EC 1.5.1.5). Catalysed by methylenetetrahydrofolate dehydrogenase (NADP+) / methenyltetrahydrofolate cyclohydrolase: folD.
* 5,10-Methylenetetrahydrofolate <=> 5-Methyltetrahydrofolate. 5-Methyltetrahydrofolate + NAD+ <=> 5,10-Methylenetetrahydrofolate + NADH + H+ (R07168, EC 1.5.1.54). Catalysed by methylenetetrahydrofolate reductase (NADH): metF (BN889_00504).
* 5-Aminopentanal <=> 5-Aminopentanoate. 5-Aminopentanal + NAD+ + H2O <=> 5-Aminopentanoate + NADH + H+ (R12215, EC 1.2.1.19). Catalysed by aminobutyraldehyde dehydrogenase: BN889_06526.
* 2-Hydroxychromene-2-carboxylate <=> trans-o-Hydroxybenzylidenepyruvate. trans-o-Hydroxybenzylidenepyruvate <=> 2-Hydroxychromene-2-carboxylate (R05137, EC 5.99.1.4). Catalysed by 2-hydroxychromene-2-carboxylate isomerase: BN889_06506.
* Nicotinate <=> 6-Hydroxynicotinate. Nicotinate + H2O + 2 Ferricytochrome <=> 6-Hydroxynicotinate + 2 Ferrocytochrome + 2 H+ (R09473, EC 1.17.2.1). Catalysed by nicotinate dehydrogenase subunit A: BN889_01715; nicotinate dehydrogenase subunit B: BN889_01714.
* p-Cumate <=> cis-2,3-Dihydroxy-2,3-dihydro-p-cumate. p-Cumate + Oxygen + NADH + H+ <=> cis-2,3-Dihydroxy-2,3-dihydro-p-cumate + NAD+ (R05247, EC 1.14.12.25). Catalysed by p-cumate 2,3-dioxygenase subunit alpha: BN889_02279; p-cumate 2,3-dioxygenase subunit beta: BN889_02281.
* 3-Oxopropanoate <=> Acetyl-CoA. 3-Oxopropanoate + CoA + NAD+ <=> Acetyl-CoA + CO2 + NADH + H+ (R00705, EC 1.2.1.18, 1.2.1.27). Catalysed by malonate-semialdehyde dehydrogenase (acetylating) / methylmalonate-semialdehyde dehydrogenase: BN889_00180, BN889_00768, mmsA (BN889_03950).
* 3-Oxopropanoate <=> Acetyl-CoA. 3-Oxopropanoate + CoA + NADP+ <=> Acetyl-CoA + CO2 + NADPH + H+ (R00706, EC 1.2.1.18). Catalysed by malonate-semialdehyde dehydrogenase (acetylating) / methylmalonate-semialdehyde dehydrogenase: BN889_00180, BN889_00768, mmsA.
* Oxaloacetate <=> Phosphoenolpyruvate. ATP + Oxaloacetate <=> ADP + Phosphoenolpyruvate + CO2 (R00341, EC 4.1.1.49). Catalysed by phosphoenolpyruvate carboxykinase (ATP): pckA (BN889_05775).
* Nitrate <=> Nitrite. Nitrate + Hydroquinone <=> Nitrite + Quinone + H2O (R09497, EC 1.7.5.1). Catalysed by nitrate reductase / nitrite oxidoreductase, alpha subunit: narG; nitrate reductase / nitrite oxidoreductase, beta subunit: narH_2; nitrate reductase gamma subunit: narI.
* Thiosulfate <=> Tetrathionate. 2 Thiosulfate + 2 Ferricytochrome c <=> Tetrathionate + 2 Ferrocytochrome c (R00029, EC 1.8.2.2). Catalysed by thiosulfate dehydrogenase: BN889_02711, BN889_05081.
* Acetaldehyde <=> Acetate. Acetaldehyde + NAD+ + H2O <=> Acetate + NADH + H+ (R00710, EC 1.2.1.3). Catalysed by aldehyde dehydrogenase (NAD+): BN889_03191.
* Acetate <=> Acetyl-CoA. ATP + Acetate + CoA <=> ADP + Acetyl-CoA + Orthophosphate (R00229, EC 6.2.1.13). Catalysed by acetate---CoA ligase (ADP-forming): pauA (BN889_01071), BN889_05524.
* Acetaldehyde <=> Acetate. Acetaldehyde + NADP+ + H2O <=> Acetate + NADPH + H+ (R00711, EC 1.2.1.-). Catalysed by aldehyde dehydrogenase: BN889_06595.
* Glycolate <=> Glyoxylate. Glycolate + NADP+ <=> Glyoxylate + NADPH + H+ (R00465, EC 1.1.1.79). Catalysed by glyoxylate/hydroxypyruvate/2-ketogluconate reductase: BN889_04328.
* Glycolate <=> Glyoxylate. Glycolate + Oxygen <=> Glyoxylate + Hydrogen peroxide (R00475, EC 1.1.3.15). Catalysed by glycolate dehydrogenase FAD-linked subunit: glcD (BN889_05943); glycolate dehydrogenase FAD-binding subunit: glcE (BN889_05942); glycolate dehydrogenase iron-sulfur subunit: glcF (BN889_05941).
* Glycolate <=> Glyoxylate. Glycolate + Acceptor <=> Glyoxylate + Reduced acceptor (R00476, EC 1.1.99.14). Catalysed by glycolate dehydrogenase FAD-linked subunit: glcD; glycolate dehydrogenase FAD-binding subunit: glcE; glycolate dehydrogenase iron-sulfur subunit: glcF.
* Glycolate <=> Glyoxylate. Glycolate + NAD+ <=> Glyoxylate + NADH + H+ (R00717, EC 1.1.1.29). Catalysed by glycerate dehydrogenase: hprA.
* Succinate <=> Succinyl-CoA. Succinyl-CoA + Acetate <=> Acetyl-CoA + Succinate (R10343, EC 2.8.3.18). Catalysed by succinyl-CoA:acetate CoA-transferase: BN889_06051.
* Fumarate + Acetoacetate <=> 4-Fumarylacetoacetate. Acetoacetate + Fumarate <=> 4-Fumarylacetoacetate + H2O (R01364, EC 3.7.1.2). Catalysed by fumarylacetoacetase: fahA (BN889_02186).
* (S)-Malate <=> Glyoxylate. (S)-Malate + CoA <=> Acetyl-CoA + H2O + Glyoxylate (R00472, EC 2.3.3.9). Catalysed by malate synthase: glcB_2 (BN889_00559).
* Pyruvate <=> Phosphoenolpyruvate. ATP + Pyruvate <=> ADP + Phosphoenolpyruvate (R00200, EC 2.7.1.40). Catalysed by pyruvate kinase: pykA (BN889_04817).
* Phosphonoacetaldehyde <=> Acetaldehyde. Phosphonoacetaldehyde + H2O <=> Acetaldehyde + Orthophosphate (R00747, EC 3.11.1.1). Catalysed by phosphonoacetaldehyde hydrolase: phnX (BN889_01413).
* Pyruvate <=> Acetyl-CoA. Pyruvate + CoA + NAD+ <=> Acetyl-CoA + CO2 + NADH + H+ (R00209, EC 1.2.1.104). Catalysed by pyruvate dehydrogenase E1 component: aceE (BN889_05565); dihydrolipoyl dehydrogenase: lpdG_2 (BN889_01698), lpdV (BN889_02455), lpd3 (BN889_05377); pyruvate dehydrogenase E2 component (dihydrolipoyllysine-residue acetyltransferase): BN889_04617, aceF (BN889_05566).
* Pyruvate + Succinate semialdehyde <=> 2,4-Dihydroxyhept-2-enedioate. Succinate semialdehyde + Pyruvate <=> 2,4-Dihydroxyhept-2-enedioate (R01647, EC 4.1.2.52). Catalysed by 4-hydroxy-2-oxoheptanedioate aldolase: BN889_04582, BN889_04583.
* Succinate semialdehyde <=> Succinate. Succinate semialdehyde + NAD+ + H2O <=> Succinate + NADH + H+ (R00713, EC 1.2.1.16). Catalysed by succinate-semialdehyde dehydrogenase / glutarate-semialdehyde dehydrogenase: gabD.
* Succinate semialdehyde <=> Succinate. Succinate semialdehyde + NADP+ + H2O <=> Succinate + NADPH + H+ (R00714, EC 1.2.1.16, 1.2.1.79). Catalysed by succinate-semialdehyde dehydrogenase / glutarate-semialdehyde dehydrogenase: gabD.
* (S)-3-Hydroxybutanoyl-CoA <=> Acetoacetyl-CoA. (S)-3-Hydroxybutanoyl-CoA + NADP+ <=> Acetoacetyl-CoA + NADPH + H+ (R01976, EC 1.1.1.157). Catalysed by 3-hydroxybutyryl-CoA dehydrogenase: BN889_01742, BN889_03974.
* 4-Methylcatechol <=> 3-Methyl-cis,cis-hexadienedioate. 4-Methylcatechol + Oxygen <=> 3-Methyl-cis,cis-hexadienedioate (R05299, EC 1.13.11.1). Catalysed by catechol 1,2-dioxygenase: catA.
* 3-Methyl-cis,cis-hexadienedioate <=> 3-Methylmuconolactone (R09229, EC 5.5.1.1). Catalysed by muconate cycloisomerase: catB.
* L-Glutamate <=> L-Glutamine. 2 L-Glutamate + NADP+ <=> L-Glutamine + 2-Oxoglutarate + NADPH + H+ (R00114, EC 1.4.1.13). Catalysed by glutamate synthase (NADPH) large chain: gltB_2; glutamate synthase (NADPH) small chain: gltD_1.
* L-Glutamate <=> 2-Oxoglutarate. L-Glutamate + NAD+ + H2O <=> 2-Oxoglutarate + Ammonia + NADH + H+ (R00243, EC 1.4.1.2). Catalysed by glutamate dehydrogenase: gdhB (BN889_03426).
* 2-Oxoglutarate <=> Succinyl-CoA. 2-Oxoglutarate + CoA + NAD+ <=> Succinyl-CoA + CO2 + NADH + H+ (R08549, EC 1.2.1.105). Catalysed by 2-oxoglutarate dehydrogenase E1 component: sucA_1 (BN889_07145); dihydrolipoyl dehydrogenase: lpdG_2, lpdV, lpd3; 2-oxoglutarate dehydrogenase E2 component (dihydrolipoamide succinyltransferase): sucB_1 (BN889_01696).
* 4-Aminobutanoate <=> Succinate semialdehyde. 4-Aminobutanoate + 2-Oxoglutarate <=> Succinate semialdehyde + L-Glutamate (R01648, EC 2.6.1.19). Catalysed by 5-aminovalerate/4-aminobutyrate aminotransferase: BN889_00319.
* L-Glutamate <=> L-Glutamyl-tRNA(Glu). tRNA(Glu) + L-Glutamate + ATP <=> L-Glutamyl-tRNA(Glu) + Diphosphate + AMP (R05578, EC 6.1.1.17). Catalysed by glutamyl-tRNA synthetase: gltX (BN889_03504).
* L-Glutamyl-tRNA(Glu) <=> (S)-4-Amino-5-oxopentanoate. L-Glutamyl-tRNA(Glu) + NADPH + H+ <=> (S)-4-Amino-5-oxopentanoate + tRNA(Glu) + NADP+ (R04109, EC 1.2.1.70). Catalysed by glutamyl-tRNA reductase: hemA (BN889_05197).
* (S)-4-Amino-5-oxopentanoate <=> 5-Aminolevulinate. 5-Aminolevulinate <=> (S)-4-Amino-5-oxopentanoate (R02272, EC 5.4.3.8). Catalysed by glutamate-1-semialdehyde 2,1-aminomutase: hemL (BN889_04423), BN889_04538, BN889_06138.
* 5-Aminolevulinate <=> Porphobilinogen. 2 5-Aminolevulinate <=> Porphobilinogen + 2 H2O (R00036, EC 4.2.1.24). Catalysed by porphobilinogen synthase: hemB (BN889_05832).
* Porphobilinogen <=> Hydroxymethylbilane. 4 Porphobilinogen + H2O <=> Hydroxymethylbilane + 4 Ammonia (R00084, EC 2.5.1.61). Catalysed by hydroxymethylbilane synthase: hemC (BN889_05852).
* Hydroxymethylbilane <=> Uroporphyrinogen III. Hydroxymethylbilane <=> Uroporphyrinogen III + H2O (R03165, EC 4.2.1.75). Catalysed by uroporphyrinogen-III synthase: hemD (BN889_05851).
* Uroporphyrinogen III <=> Precorrin 2. 2 S-Adenosyl-L-methionine + Uroporphyrinogen III <=> 2 S-Adenosyl-L-homocysteine + Precorrin 2 (R03194, EC 2.1.1.107). Catalysed by uroporphyrin-III C-methyltransferase / precorrin-2 dehydrogenase / sirohydrochlorin ferrochelatase: cysG (BN889_02878); uroporphyrin-III C-methyltransferase: BN889_00591, cobA (BN889_01903).
* Precorrin 2 <=> Sirohydrochlorin. Precorrin 2 + NAD+ <=> Sirohydrochlorin + NADH + H+ (R03947, EC 1.3.1.76). Catalysed by uroporphyrin-III C-methyltransferase / precorrin-2 dehydrogenase / sirohydrochlorin ferrochelatase: cysG.
* Isocitrate <=> Glyoxylate. Isocitrate <=> Succinate + Glyoxylate (R00479, EC 4.1.3.1). Catalysed by isocitrate/methylisocitrate lyase: BN889_02902.
* 3-Phospho-D-glycerate <=> 3-Phosphonooxypyruvate. 3-Phospho-D-glycerate + NAD+ <=> 3-Phosphonooxypyruvate + NADH + H+ (R01513, EC 1.1.1.95). Catalysed by D-3-phosphoglycerate dehydrogenase / 2-oxoglutarate reductase: serA (BN889_00371).
* D-Glyceraldehyde 3-phosphate <=> 3-Phospho-D-glycerate. D-Glyceraldehyde 3-phosphate + NADP+ + H2O <=> 3-Phospho-D-glycerate + NADPH + H+ (R01058, EC 1.2.1.9). Catalysed by glyceraldehyde-3-phosphate dehydrogenase (NADP+): BN889_02539.
* D-Ribose 5-phosphate <=> 5-Phospho-alpha-D-ribose 1-diphosphate. ATP + D-Ribose 5-phosphate <=> AMP + 5-Phospho-alpha-D-ribose 1-diphosphate (R01049, EC 2.7.6.1). Catalysed by ribose-phosphate pyrophosphokinase: BN889_06940.
* L-Serine <=> O-Acetyl-L-serine. L-Serine + Acetyl-CoA <=> O-Acetyl-L-serine + CoA (R00586, EC 2.3.1.30). Catalysed by serine O-acetyltransferase: BN889_02304, cysE (BN889_04243).
* Hydrogen sulfide + O-Acetyl-L-serine <=> Acetate + L-Cysteine. O-Acetyl-L-serine + Hydrogen sulfide <=> L-Cysteine + Acetate (R00897, EC 2.5.1.47). Catalysed by cysteine synthase: BN889_01124, BN889_02303, cysK (BN889_02984).
* L-Serine <=> 5,10-Methylenetetrahydromethanopterin. L-Serine + 5,6,7,8-Tetrahydromethanopterin <=> 5,10-Methylenetetrahydromethanopterin + Glycine + H2O (R09099, EC 2.1.2.1). Catalysed by glycine hydroxymethyltransferase: glyA, BN889_06015.
* 2-Phospho-D-glycerate <=> 3-Phospho-D-glycerate (R01518, EC 5.4.2.12). Catalysed by 2,3-bisphosphoglycerate-independent phosphoglycerate mutase: pgm (BN889_05702).
* 6-Phospho-D-gluconate <=> 6-Phospho-2-dehydro-D-gluconate. 6-Phospho-D-gluconate + NAD+ <=> 6-Phospho-2-dehydro-D-gluconate + NADH + H+ (R02032, EC 1.1.1.43). Catalysed by phosphogluconate 2-dehydrogenase: BN889_02470.
* 6-Phospho-D-gluconate <=> 6-Phospho-2-dehydro-D-gluconate. 6-Phospho-D-gluconate + NADP+ <=> 6-Phospho-2-dehydro-D-gluconate + NADPH + H+ (R02034, EC 1.1.1.43). Catalysed by phosphogluconate 2-dehydrogenase: BN889_02470.
* alpha-D-Glucose 6-phosphate <=> beta-D-Fructose 6-phosphate (R02740, EC 5.3.1.9). Catalysed by glucose-6-phosphate isomerase: pgi.
* Toluate <=> cis-1,2-Dihydroxy-4-methylcyclohexa-3,5-diene-1-carboxylate. Toluate + Oxygen + NADPH + H+ <=> cis-1,2-Dihydroxy-4-methylcyclohexa-3,5-diene-1-carboxylate + NADP+ (R05291, EC 1.14.12.-). Catalysed by benzoate/toluate 1,2-dioxygenase subunit alpha: xylX; benzoate/toluate 1,2-dioxygenase subunit beta: xylY; benzoate/toluate 1,2-dioxygenase reductase component: xylZ.
* cis-1,2-Dihydroxy-4-methylcyclohexa-3,5-diene-1-carboxylate <=> 4-Methylcatechol. cis-1,2-Dihydroxy-4-methylcyclohexa-3,5-diene-1-carboxylate + NADP+ <=> 4-Methylcatechol + CO2 + NADPH + H+ (R05293, EC 1.3.1.67). Catalysed by dihydroxycyclohexadiene carboxylate dehydrogenase: benD.
* Homogentisate <=> 4-Maleylacetoacetate. Homogentisate + Oxygen <=> 4-Maleylacetoacetate (R02519, EC 1.13.11.5). Catalysed by homogentisate 1,2-dioxygenase: hmgA (BN889_02187).
* 4-Maleylacetoacetate <=> 4-Fumarylacetoacetate (R03181, EC 5.2.1.2). Catalysed by maleylacetoacetate isomerase: maiA (BN889_02185), BN889_02701.
* 2,5-Dihydroxybenzoate <=> Maleylpyruvate. 2,5-Dihydroxybenzoate + Oxygen <=> Maleylpyruvate (R02656, EC 1.13.11.4). Catalysed by gentisate 1,2-dioxygenase: gtdA (BN889_02697).
* 3-Fumarylpyruvate <=> Fumarate + Pyruvate. 3-Fumarylpyruvate + H2O <=> Fumarate + Pyruvate (R01085, EC 3.7.1.20). Catalysed by fumarylpyruvate hydrolase: mhbB_1 (BN889_02698).
* 4-Hydroxybenzoate <=> Phenol. 4-Hydroxybenzoate <=> Phenol + CO2 (R01238, EC 4.1.1.61). Catalysed by flavin prenyltransferase: BN889_04463.
* 3,4-Dihydroxybenzoate <=> 3-Carboxy-cis,cis-muconate. 3,4-Dihydroxybenzoate + Oxygen <=> 3-Carboxy-cis,cis-muconate (R01631, EC 1.13.11.3). Catalysed by protocatechuate 3,4-dioxygenase, alpha subunit: pcaG (BN889_00207); protocatechuate 3,4-dioxygenase, beta subunit: pcaH (BN889_00206).
* Formate <=> CO2. Formate + NAD+ <=> H+ + CO2 + NADH (R00519, EC 1.17.1.9). Catalysed by formate dehydrogenase major subunit: BN889_05355, BN889_05356; formate dehydrogenase iron-sulfur subunit: fdnH (BN889_05354); formate dehydrogenase subunit gamma: BN889_05353.
* 4-Hydroxybenzoate <=> 3,4-Dihydroxybenzoate. 4-Hydroxybenzoate + Oxygen + NADPH + H+ <=> 3,4-Dihydroxybenzoate + NADP+ + H2O (R01298, EC 1.14.13.2). Catalysed by p-hydroxybenzoate 3-monooxygenase: pobA (BN889_00296).
* 4-Hydroxybenzoate <=> 4-Hydroxybenzoyl-CoA. 4-Hydroxybenzoyl-CoA + H2O <=> 4-Hydroxybenzoate + CoA (R01301, EC 3.1.2.23). Catalysed by 4-hydroxybenzoyl-CoA thioesterase: BN889_01022.
* Benzoate <=> (1R,6S)-1,6-Dihydroxycyclohexa-2,4-diene-1-carboxylate. Benzoate + NADPH + H+ + Oxygen <=> (1R,6S)-1,6-Dihydroxycyclohexa-2,4-diene-1-carboxylate + NADP+ (R05622, EC 1.14.12.10). Catalysed by benzoate/toluate 1,2-dioxygenase subunit alpha: xylX; benzoate/toluate 1,2-dioxygenase subunit beta: xylY; benzoate/toluate 1,2-dioxygenase reductase component: xylZ.
* S-(Hydroxymethyl)glutathione <=> S-Formylglutathione. S-(Hydroxymethyl)glutathione + NAD+ <=> S-Formylglutathione + NADH + H+ (R06983, EC 1.1.1.284). Catalysed by S-(hydroxymethyl)glutathione dehydrogenase / alcohol dehydrogenase: adhC_2 (BN889_04018), adhC-1 (BN889_06862).
* S-Formylglutathione <=> Formate. S-Formylglutathione + H2O <=> Formate + Glutathione (R00527, EC 3.1.2.12). Catalysed by S-formylglutathione hydrolase: BN889_04016.
* D-Gluconic acid <=> 6-Phospho-D-gluconate. ATP + D-Gluconic acid <=> ADP + 6-Phospho-D-gluconate (R01737, EC 2.7.1.12). Catalysed by gluconokinase: BN889_02536.
* D-Gluconic acid <=> 2-Keto-D-gluconic acid. D-Gluconic acid + NADP+ <=> 2-Keto-D-gluconic acid + NADPH + H+ (R01739, EC 1.1.1.215). Catalysed by glyoxylate/hydroxypyruvate/2-ketogluconate reductase: BN889_04328.
* 2-Keto-D-gluconic acid <=> 6-Phospho-2-dehydro-D-gluconate. ATP + 2-Keto-D-gluconic acid <=> ADP + 6-Phospho-2-dehydro-D-gluconate (R02658, EC 2.7.1.13). Catalysed by dehydrogluconokinase: BN889_02468.
* D-Gluconic acid <=> 2-Keto-D-gluconic acid. D-Gluconic acid + FAD <=> 2-Keto-D-gluconic acid + FADH2 (R01741, EC 1.1.99.3). Catalysed by gluconate 2-dehydrogenase alpha chain: BN889_02472; gluconate 2-dehydrogenase gamma chain: BN889_02471.
* L-Aspartate 4-semialdehyde <=> (2S,4S)-4-Hydroxy-2,3,4,5-tetrahydrodipicolinate. L-Aspartate 4-semialdehyde + Pyruvate <=> (2S,4S)-4-Hydroxy-2,3,4,5-tetrahydrodipicolinate + H2O (R10147, EC 4.3.3.7). Catalysed by 4-hydroxy-tetrahydrodipicolinate synthase: BN889_00271, dapA (BN889_01062), BN889_02043, BN889_04658.
* 2-Oxohept-3-enedioate <=> 2,4-Dihydroxyhept-2-enedioate. 2-Oxohept-3-enedioate + H2O <=> 2,4-Dihydroxyhept-2-enedioate (R04132, EC 4.2.1.-). Catalysed by 2-oxo-hept-3-ene-1,7-dioate hydratase: hpcG (BN889_04581).
* 3-Hydroxypimeloyl-CoA <=> 3-Oxopimeloyl-CoA. 3-Hydroxypimeloyl-CoA + NAD+ <=> 3-Oxopimeloyl-CoA + NADH + H+ (R05305, EC 1.1.1.35). Catalysed by 3-hydroxyacyl-CoA dehydrogenase / enoyl-CoA hydratase / 3-hydroxybutyryl-CoA epimerase: BN889_01861; 3-hydroxyacyl-CoA dehydrogenase / enoyl-CoA hydratase / 3-hydroxybutyryl-CoA epimerase / enoyl-CoA isomerase: fadB_1.
* 3-Oxopimeloyl-CoA <=> Glutaryl-CoA. 3-Oxopimeloyl-CoA + CoA <=> Glutaryl-CoA + Acetyl-CoA (R05586, EC 2.3.1.16). Catalysed by acetyl-CoA acyltransferase: BN889_03284, fadA, BN889_03835.
* Xanthine <=> Urate. Xanthine + NAD+ + H2O <=> Urate + NADH + H+ (R02103, EC 1.17.1.4). Catalysed by xanthine dehydrogenase YagR molybdenum-binding subunit: BN889_02098, BN889_02099; xanthine dehydrogenase YagS FAD-binding subunit: BN889_02097; xanthine dehydrogenase small subunit: xdhA (BN889_01619); xanthine dehydrogenase large subunit: xdhB (BN889_01618); xanthine dehydrogenase YagT iron-sulfur-binding subunit: BN889_02096.
* 5-Hydroxyisourate <=> 5-Hydroxy-2-oxo-4-ureido-2,5-dihydro-1H-imidazole-5-carboxylate. 5-Hydroxyisourate + H2O <=> 5-Hydroxy-2-oxo-4-ureido-2,5-dihydro-1H-imidazole-5-carboxylate (R06601, EC 3.5.2.17). Catalysed by 5-hydroxyisourate hydrolase: uraH (BN889_01392).
* (S)-Allantoin <=> Allantoate. (S)-Allantoin + H2O <=> Allantoate (R02425, EC 3.5.2.5). Catalysed by allantoinase: BN889_01390.
* Allantoate <=> (S)-Ureidoglycolate + Urea. Allantoate + H2O <=> (S)-Ureidoglycolate + Urea (R02422, EC 3.5.3.4). Catalysed by allantoicase: alc (BN889_01388).
* Urea <=> HCO3- + Ammonia. Urea + 2 H2O <=> HCO3- + 2 Ammonia (R13420, EC 3.5.1.5). Catalysed by urease subunit alpha: ureC (BN889_05419); urease subunit beta: ureB (BN889_05418); urease subunit gamma: ureA (BN889_05416).
* Ammonia <=> L-Glutamine. ATP + L-Glutamate + Ammonia <=> ADP + Orthophosphate + L-Glutamine (R00253, EC 6.3.1.2). Catalysed by glutamine synthetase: spuB (BN889_00349), BN889_01677, BN889_02222, BN889_03727, glnA (BN889_05689), BN889_06137, BN889_06693.
* (S)-Ureidoglycine <=> (S)-Ureidoglycolate. (S)-Ureidoglycine + H2O <=> (S)-Ureidoglycolate + Ammonia (R05554, EC 3.5.3.26). Catalysed by (S)-ureidoglycine aminohydrolase: ylbA (BN889_01214).
* Acrylic acid <=> Propenoyl-CoA. Acetyl-CoA + Acrylic acid <=> Acetate + Propenoyl-CoA (R05509, EC 2.8.3.12). Catalysed by glutaconate CoA-transferase, subunit A: BN889_00274; glutaconate CoA-transferase, subunit B: BN889_00275.
* Acrylic acid <=> Acrylamide. Acrylic acid + Ammonia <=> Acrylamide + H2O (R05551, EC 3.5.1.4). Catalysed by amidase: amiE (BN889_03740), BN889_04629, BN889_04830, BN889_06401.
* 3'-Phosphoadenylyl sulfate <=> Adenylyl sulfate. 3'-Phosphoadenylyl sulfate + H2O <=> Adenylyl sulfate + Orthophosphate (R00508, EC 3.1.3.7). Catalysed by 3'(2'), 5'-bisphosphate nucleotidase: cysQ (BN889_05756).
* O-Succinyl-L-homoserine + Hydrogen sulfide <=> L-Homocysteine + Succinate (R01288, EC 2.5.1.-). Catalysed by O-succinylhomoserine sulfhydrylase: metZ (BN889_03471).
* Hydrogen sulfide <=> Polysulfide. n Hydrogen sulfide + n Quinone <=> Polysulfide + n Hydroquinone (R10152, EC 1.8.5.4). Catalysed by sulfide:quinone oxidoreductase: BN889_02566, BN889_02803.
* Thiosulfate <=> Sulfite. Thiosulfate + Cyanide ion <=> Sulfite + Thiocyanate (R01931, EC 2.8.1.1). Catalysed by thiosulfate/3-mercaptopyruvate sulfurtransferase: BN889_01378; thiosulfate sulfurtransferase: glpE (BN889_00681).
* Carbamoyl phosphate <=> Ammonia + CO2. ATP + Ammonia + HCO3- <=> ADP + Carbamoyl phosphate + H2O (R00150, EC 2.7.2.2). Catalysed by carbamate kinase: arcC_1 (BN889_05753).
* D-Glucose 1-phosphate <=> UDP-glucose. UTP + D-Glucose 1-phosphate <=> Diphosphate + UDP-glucose (R00289, EC 2.7.7.9). Catalysed by UTP--glucose-1-phosphate uridylyltransferase: galU (BN889_02206).
* UDP-glucose <=> UDP-glucuronate. UDP-glucose + H2O + 2 NAD+ <=> UDP-glucuronate + 2 NADH + 2 H+ (R00286, EC 1.1.1.22). Catalysed by UDPglucose 6-dehydrogenase: BN889_02204, BN889_02205, BN889_03930.

This pathway is Microbial metabolism in diverse environments - Pseudomonas aeruginosa PA38182.
KEGG pathway paeu01120
